Model Exported from COBRA Toolbox (hongzhonglu/yeast_GEM_multi_omics_analysis): Phenylalanine metabolism
Organism: Saccharomyces cerevisiae S288C
6 reactions and 10 genes.

- H+ + keto-phenylpyruvate -> CO2 + phenylacetaldehyde in the cytoplasm. phenylpyruvate decarboxylase, encoded by ARO10. MetaNetX ID curated (PR #220)
- H+ + NADH + phenylacetaldehyde -> 2-phenylethanol + NAD in the cytoplasm. aldehyde dehydrogenase (2-phenylethanol, NAD), encoded by ADH5 or SFA1 or ADH1.
- H+ + NADPH + phenylacetaldehyde -> 2-phenylethanol + NADP(+) in the cytoplasm. aldehyde dehydrogenase (2-phenylethanol, NADP), encoded by ADH7 or ADH6.
- H2O + NAD + phenylacetaldehyde -> 2 H+ + NADH + phenylacetic acid in the cytoplasm. aldehyde dehydrogenase (phenylacetaldehyde, NAD), encoded by ALD3 or ALD2.
- H+ + phenylacetic acid -> 4-hydroxyphenyl acetate in the cytoplasm. R06790, no gene assigned. metabolites observed in metabolomics data (PR #156) | MetaNetX ID curated (PR #220)
- acetyl-CoA + D-phenylalanine -> CoA + N-acetyl-D-phenylalanine in the cytoplasm. D-phenylalanine N-acetyltransferase, encoded by HPA3 or HPA2. New rxns from databases curation (PR #304)

Genes: ADH5, SFA1, ADH1, ADH7, ADH6, ALD3, ALD2, ARO10, HPA3, HPA2